A KEGG organism pathway
Organism: Psychromonas sp. GE-S-Ul-11 (Prokaryotes > Bacteria > other Gammaproteobacteria > Psychromonas)
The steps and any description are KEGG's general ones. This genome's genes are matched to them by orthology.
Only part of this genome's gene assignments is listed here.

[Reactions]
- 3-Phospho-D-glyceroyl phosphate => D-Glyceraldehyde 3-phosphate. D-Glyceraldehyde 3-phosphate + Orthophosphate + NAD+ <=> 3-Phospho-D-glyceroyl phosphate + NADH + H+ (R01061, EC 1.2.1.12). Catalysed by glyceraldehyde 3-phosphate dehydrogenase (phosphorylating): gap (ACJ3XG_14550).

This pathway is Carbon fixation in photosynthetic organisms - Psychromonas sp. GE-S-Ul-11.
KEGG pathway psys00710
Class: Metabolism > Energy metabolism
